1,5-anhydrofructose degradation in an organism or community that the file does not name
Subsystem of GCA_003479805.1 (dienerlab/2026_strain_course), a genome-scale metabolic model of an organism or community that the file does not name. It holds 7 reactions and 2 genes.

- D-glucose-6-phosphate ⇌ D-fructose-6-phosphate in the cytosol. D-glucose-6-phosphate aldose-ketose-isomerase (EC 5.3.1.9), encoded by QUHV01000003_1_66. KEGG R00771; MetaNetX MNXR106678.
- D-mannose-6-phosphate ⇌ D-fructose-6-phosphate in the cytosol. D-mannose-6-phosphate aldose-ketose-isomerase (EC 5.3.1.8), encoded by QUHV01000018_1_2. KEGG R00772; MetaNetX MNXR106679.
- beta-D-Glucose 6-phosphate ⇌ D-fructose-6-phosphate in the cytosol. beta-D-Glucose 6-phosphate ketol-isomerase (EC 5.3.1.9), encoded by QUHV01000003_1_66.
- ATP + D-Mannose → H+ + ADP + D-mannose-6-phosphate in the cytosol. ATP:D-mannose 6-phosphotransferase (EC 2.7.1.1, 2.7.1.2), no gene assigned. KEGG R01326; MetaNetX MNXR95795.
- D-mannose-6-phosphate ⇌ 6-O-phosphonato-beta-D-fructofuranose in the cytosol. D-mannose-6-phosphate aldose-ketose-isomerase (EC 5.3.1.8), encoded by QUHV01000018_1_2.
- 6-O-phosphonato-alpha-D-glucopyranose ⇌ 6-O-phosphonato-beta-D-fructofuranose in the cytosol. alpha-D-Glucose 6-phosphate ketol-isomerase (EC 5.3.1.9), encoded by QUHV01000003_1_66.
- D-glucose-6-phosphate ⇌ beta-D-Glucose 6-phosphate in the cytosol. alpha-D-Glucose 6-phosphate ketol-isomerase (EC 5.3.1.9), encoded by QUHV01000003_1_66.

Genes: QUHV01000003_1_66, QUHV01000018_1_2